One subsystem of Lactobacillus gastricus DSM 16045 (Tjmoutinho/Lactobacillus), a genome-scale metabolic model of Limosilactobacillus gastricus DSM 16045: 4 reactions and 2 genes.
The model file names no subsystems; reactions are grouped by the subsystem or pathway that their identifiers have in BiGG, VMH, KEGG or MetaCyc, so a group may be only a fragment of its pathway.

reaction | equation | compartment | EC | gene rule | PMID
rxn07875 | H2O + NAD + Geranial <=> NADH + 2 H+ + Geranic acid | cytosol | 1.2.1.-, 1.2.1.86 | 1423749_._3_._peg_._672 | -
rxn07876 | H2O + NAD + (R)-(+)-Citronellal <=> NADH + 2 H+ + Citronellate | cytosol | 1.2.1.- | 1423749_._3_._peg_._672 | -
rxn07885 | H2O + NAD + (S)-(-)-Citronellal <=> NADH + 2 H+ + Citronellate | cytosol | 1.2.1.- | 1423749_._3_._peg_._672 | -
3-hydroxy-5-methylhex-4-enoyl-CoA:NAD+ oxidoreductase | NAD + 3-Hydroxy-5-methylhex-4-enoyl-CoA <=> NADH + H+ + 5-Methyl-3-oxo-4-hexenoyl-CoA | cytosol | 1.1.1.35 | 1423749_._3_._peg_._733 | -

Genes: 1423749_._3_._peg_._672, 1423749_._3_._peg_._733

Subsystem: Geraniol degradation